# Glutathione metabolism - Wolbachia endosymbiont of Ostrinia furnacalis
KEGG pathway wex00480
Organism: Wolbachia endosymbiont of Ostrinia furnacalis (Prokaryotes > Bacteria > Alphaproteobacteria > Wolbachia)
Genes are placed on KEGG's reference pathway by orthology. The organism may not use every step.
Class: Metabolism > Metabolism of other amino acids

[Glutathione biosynthesis, glutamate => glutathione (module M00118, complete in this genome)]
1. L-Glutamate => gamma-L-Glutamyl-L-cysteine. ATP + L-Glutamate + L-Cysteine <=> ADP + Orthophosphate + gamma-L-Glutamyl-L-cysteine (R00894, EC 6.3.2.2). Catalysed by glutamate---cysteine ligase: gshA (M1L25_001089).
2. gamma-L-Glutamyl-L-cysteine => Glutathione. ATP + gamma-L-Glutamyl-L-cysteine + Glycine <=> ADP + Orthophosphate + Glutathione (R00497, EC 6.3.2.3). Catalysed by glutathione synthase: gshB (M1L25_000226).

[Further reactions]
Cys-Gly => Glycine + L-Cysteine. Cys-Gly + H2O <=> L-Cysteine + Glycine (R00899, EC 3.4.11.1). Catalysed by leucyl aminopeptidase: M1L25_000269.
RX + Glutathione => R-S-Glutathione. RX + Glutathione <=> Halide + R-S-Glutathione (R03522, EC 2.5.1.18). Catalysed by glutathione S-transferase: M1L25_000188.
R-S-Cysteinylglycine => S-Substituted L-cysteine + Glycine. R-S-Cysteinylglycine + H2O <=> S-Substituted L-cysteine + Glycine (R04951, EC 3.4.11.1). Catalysed by leucyl aminopeptidase: M1L25_000269.
NADP+ => NADPH. Isocitrate + NADP+ <=> 2-Oxoglutarate + CO2 + NADPH + H+ (R00267, EC 1.1.1.42). Catalysed by isocitrate dehydrogenase: icd (M1L25_000999).

[Modules complete in this genome]
Glutathione biosynthesis, glutamate => glutathione (M00118)
